modelDecompSCT_new2 (opencobra/COBRA.papers): Triacylglycerol synthesis
Organism: Homo sapiens
11 reactions and 22 genes.

1. Dihydroxyacetone Phosphate Acyltransferase (DHAPA)
   Dihydroxyacetone Phosphate + R Total Coenzyme A -> CoA + Acyl-Dihydroxyacetone Phosphate [hs]
   Genes: GNPAT

2. Acyl-DHAP Reductase (ALPA_HSx)
   H+ + NADP+ + Acyl-Dihydroxyacetone Phosphate [hs] -> NADPH + Lysophosphatidic Acid [hs]

3. 1-Acylglycerol-3-Phosphate O-Acyltransferase 1 (AGPAT1)
   2 H+ + R Total 2 Coenzyme A + Lysophosphatidic Acid [hs] -> CoA + Phosphatidate [hs]
   Genes: AGPAT2 or GPAT4 or AGPAT4 or AGPAT3 or AGPAT3 or AGPAT5 or AGPAT1 or MBOAT2

4. Phosphatidic Acid Phosphatase (PPAP)
   H2O + Phosphatidate [hs] -> Orthophosphate + Diglyceride [hs]
   Genes: PLPP2 or PLPP1 or PLPP3 or PLPP1

5. Diacylglycerol Acyltransferase (DGAT)
   R Total 3 Coenzyme A + Diglyceride [hs] -> CoA + Triglyceride [hs]
   Genes: DGAT1 or DGAT2

6. Lipase (LPS)
   H2O + Triglyceride [hs] -> H+ + R Total 3 Position + Diglyceride [hs]
   Genes: LPL or LIPC or CEL or PNPLA3

7. Lipase (LPS2)
   H2O + Diglyceride [hs] -> H+ + R Total + Monoacylglycerol 2 [hs]
   Genes: LPL or CEL

8. Lipase (LPS3)
   H2O + Monoacylglycerol 2 [hs] -> H+ + R Total 2 Position + Glycerol
   Genes: MGLL or MGLL

9. Monoacylglycerol Acyltransferase (MOGAT)
   R Total Coenzyme A + Monoacylglycerol 2 [hs] -> CoA + Diglyceride [hs]
   Genes: MOGAT1 or MOGAT2

10. Glycerol-3-Phosphate Acyltransferase (GPAM_hs)
   R Total Coenzyme A + Glycerol 3-Phosphate -> 2 H+ + CoA + Lysophosphatidic Acid [hs]
   Genes: GPAM or MBOAT2

11. Phospholipase (LPS4e)
   H2O + Phosphatidylglycerol [hs] -> H+ + R Total 2 Position + 1 Acyl Phosphoglycerol [hs]
   Genes: PLA2G3

Genes: AGPAT2, GPAT4, AGPAT4, AGPAT3, AGPAT5, AGPAT1, MBOAT2, DGAT1, DGAT2, GNPAT, GPAM, LPL, LIPC, CEL, PNPLA3, MGLL, PLA2G3, MOGAT1, MOGAT2, PLPP2, PLPP1, PLPP3